One subsystem of Generated by homology with MetaCyc database (JunGeng/Microbiota-D3), a genome-scale metabolic model of Bifidobacterium adolescentis ATCC 15703: 5 reactions and 6 genes.

reaction | equation | compartment | EC | gene rule | PMID
4-hydroxy-tetrahydrodipicolinate synthase | L-aspartate 4-semialdehyde + pyruvate → (2S,4S)-4-hydroxy-2,3,4,5-tetrahydrodipicolinate + H+ + H2O | system | 4.3.3.7 | WP_011743616.1 | 20503968
4-hydroxy-tetrahydrodipicolinate reductase | (2S,4S)-4-hydroxy-2,3,4,5-tetrahydrodipicolinate + NADH-P-OR-NOP + H+ → (S)-2,3,4,5-tetrahydrodipicolinate + NAD(P)+ + H2O | system | 1.17.1.8 | dapB | 4378965
diaminopimelate decarboxylase | meso-diaminopimelate + H+ → CO2 + L-lysine | system | 4.1.1.20 | BAD_RS07475 | -
aspartate kinase;aspartokinase | ATP + L-aspartate → ADP + L-aspartyl-4-phosphate | system | 2.7.2.4 | BAD_RS00740 or BAD_RS00745 | -
aspartate semialdehyde dehydrogenase;aspartate-beta-semialdehyde dehydrogenase;aspartate-semialdehyde dehydrogenase | L-aspartate 4-semialdehyde + NADP+ + phosphate ⇌ L-aspartyl-4-phosphate + NADPH + H+ | system | 1.2.1.11 | asd | -

Genes: WP_011743616.1, BAD_RS07475, dapB, BAD_RS00740, BAD_RS00745, asd

Subsystem: L-lysine biosynthesis VI